AGORA2 Actinobacillus pleuropneumoniae serovar 1 str 4074: Beta-alanine metabolism
Organism: Actinobacillus pleuropneumoniae serovar 1 str 4074
7 reactions and 12 genes.

1. Aminobutyraldehyde Dehydrogenase (ABUTD), EC 1.2.1.-, 1.2.1.19, 1.2.1.3
   4-Aminobutanal + H2O + NAD+ => 4-Aminobutanoate + 2 H+ + NADH  (cytosol)
   Genes: (DRF63_RS10935 [WP_005599838.1] or APPSER1_RS10615) or (APPSER1_RS00095 or APPSER1_RS06575 or DRF63_RS06660 [WP_005598190.1] or asd [WP_005595584.1])

2. 4-Aminobutyraldehyde:nad[c]+ oxidoreductase (ABUTR), EC 1.2.1.3
   4-Aminobutanal + H2O + NADP+ <=> 4-Aminobutanoate + 2 H+ + NADPH  (cytosol)
   Genes: APPSER1_RS10615 or DRF63_RS10935 [WP_005599838.1]

3. beta-Alanyl-CoA cmmonia-lyase (BACOAAL)
   beta-Alanyl-CoA <=> H+ + Ammonium + acryloyl-CoA(4-)  (cytosol)
   Genes: argH [WP_005598124.1] or APPSER1_RS06360

4. beta-Alanyl-N(pai)-methyl-L-histidine hydrolase (BAMHH)
   Anserine + H2O <=> 3-Methylhistidine + beta-alanine  (cytosol)
   Genes: pepQ [WP_005595736.1]

5. N-(D-1-carboxyethyl)-beta-alanine:NAD+ oxidoreductase(beta-alanine-forming) (CEBALAOR)
   beta-Alanopine + H2O + NAD+ <=> beta-alanine + H+ + NADH + Pyruvate  (cytosol)
   Genes: APPSER1_RS04630

6. N-Acetyl-beta-alanine amidohydrolase (NABALAAH)
   H2O + N-Acetyl-beta-alanine <=> Acetate + beta-alanine  (cytosol)
   Genes: nagA [WP_005599269.1] or APPSER1_RS09320

7. Beta-Aminopropion Aldehyde:NAD+ Oxidoreductase (BAMPPALDOX)
   beta-Aminopropion aldehyde + H2O + NAD+ => beta-alanine + 2 H+ + NADH  (cytosol)
   Genes: DRF63_RS10935 [WP_005599838.1] or APPSER1_RS10615